One subsystem of 1262915.0 (lanl/friendlyNets), a genome-scale metabolic model of Phascolarctobacterium sp. CAG:266: 6 reactions and 4 genes.
The model file names no subsystems; reactions are grouped by the subsystem or pathway that their identifiers have in BiGG, VMH, KEGG or MetaCyc, so a group may be only a fragment of its pathway.

1. UDP-N-acetylmuramoyl-L-alanyl-D-glutamyl-L-lysine:alanyl-D-alanine, EC 6.3.2.10
   Ala-Ala + UDP-N-acetylmuramoyl-L-alanyl-gamma-D-glutamyl-L-lysine + ATP -> ADP + Phosphate + H+ + UDPMurAc(oyl-L-Ala-D-gamma-Glu-L-Lys-D-Ala-D-Ala)  (cytosol)
   Genes: CDB35886.1

2. UDPMurAc(oyl-L-Ala-D-gamma-Glu-L-Lys-D-Ala-D-Ala):undecaprenyl-phosphate phospho-N-acetylmuramoyl-pentapeptide-transferase, EC 2.7.8.13
   Undecaprenylphosphate + UDPMurAc(oyl-L-Ala-D-gamma-Glu-L-Lys-D-Ala-D-Ala) <-> MurAc(oyl-L-Ala-D-gamma-Glu-L-Lys-D-Ala-D-Ala)-diphospho- undecaprenol + UMP  (cytosol)
   Genes: CDB35887.1

3. UDP-N-acetylmuramoyl-L-alanyl-gamma-D-glutamyl-meso-2,6-diaminopimeloyl-D-alanyl-D-alanine:undecaprenyl-phosphate phospho-N-acetylmuramoyl-pentapeptide-transferase, EC 2.7.8.13
   UDP-N-acetylmuramoyl-L-alanyl-D-glutamyl-6-carboxy-L-lysyl-D-alanyl- D-alanine + Undecaprenylphosphate <-> UMP + Undecaprenyl-diphospho-N-acetylmuramoyl-L-alanyl-D-glutamyl-meso-2-6-diaminopimeloyl-D-alanyl-D-alanine  (cytosol)
   Genes: CDB35887.1

4. UDP-N-acetyl-D-glucosamine:undecaprenyl-diphospho-N-acetylmuramoyl-L-alanyl-gamma-D-glutamyl-meso-2,6-diaminopimeloyl-D-alanyl-D-alanine 4-beta-N-acetylglucosaminlytransferase, EC 2.4.1.227
   UDP-N-acetylglucosamine + Undecaprenyl-diphospho-N-acetylmuramoyl-L-alanyl-D-glutamyl-meso-2-6-diaminopimeloyl-D-alanyl-D-alanine <-> UDP + Undecaprenyl-diphospho-N-acetylmuramoyl--N-acetylglucosamine-L-ala-D-glu-meso-2-6-diaminopimeloyl-D-ala-D-ala  (cytosol)
   Genes: CDB35889.1

5. UDP-N-acetyl-D-glucosamine:N-acetyl-alpha-D-muramyl(oyl-L-Ala-gamma-D-Glu-L-Lys-D-Ala-D-Ala)-diphosphoundecaprenol 4-beta-N-acetylglucosaminlytransferase, EC 2.4.1.227
   UDP-N-acetylglucosamine + MurAc(oyl-L-Ala-D-gamma-Glu-L-Lys-D-Ala-D-Ala)-diphospho- undecaprenol <-> Undecaprenyl-diphospho-N-acetylmuramoyl-(N-acetylglucosamine)-L-alanyl-gamma-D-glutamyl-L-lysyl-D-alanyl-D-alanine + UDP  (cytosol)
   Genes: CDB35889.1

6. Undecaprenyl-diphosphate phosphohydrolase, EC 3.6.1.27
   H2O + Bactoprenyl diphosphate -> Phosphate + 2 H+ + Undecaprenylphosphate  (cytosol)
   Genes: CDB34641.1

Genes: CDB35889.1, CDB35887.1, CDB35886.1, CDB34641.1

Subsystem: Peptidoglycan biosynthesis